AGORA2 Escherichia coli MS 69 1: O-glycan degradation
Organism: Escherichia coli MS 69 1
5 reactions and 2 genes.

1. GD1b synthase (GD1BS)
   CMP-N-acetyl-beta-neuraminate(2-) + ganglioside GM1 ⇌ CMP + GD1b + H+  (cytosol)
   Genes: HMPREF9534_RS11020

2. GD2 synthase (GD2S)
   N-Acetyl-D-galactosaminyl-1,4-beta-N-acetylneuraminyl-2,3-alpha-D- galactosyl-1,4-beta-D-glucosylceramide + CMP-N-acetyl-beta-neuraminate(2-) ⇌ CMP + GD2 + H+  (cytosol)
   Genes: HMPREF9534_RS11020

3. GQ1 synthase (GQ1S)
   CMP-N-acetyl-beta-neuraminate(2-) + GT1a ⇌ CMP + GQ1 + H+  (cytosol)
   Genes: HMPREF9534_RS11020

4. GT1b synthase (GT1BS)
   CMP-N-acetyl-beta-neuraminate(2-) + N-acetylneuraminosyl-D-galactosyl-N-acetyl-D-galactosaminyl-(N-acetylneuraminosyl)-D-galactosyl-D-glucosylceramide dianion ⇌ CMP + GT1b + H+  (cytosol)
   Genes: HMPREF9534_RS11020

5. Sialidase, Cytosol (Neu2) (NEU23)
   GT1b + H2O → N-acetylneuraminate + GD1b  (cytosol)
   Genes: WP_000871496.1